Pathway: Vancomycin resistance - Streptomyces noursei ATCC 11455
KEGG pathway snr01502
Organism: Streptomyces noursei ATCC 11455 (Prokaryotes > Bacteria > Actinomycetota > Streptomyces)
Genes are placed on KEGG's reference pathway by orthology. The organism may not use every step.
Class: Human Diseases > Drug resistance: antimicrobial

[Genes]
- SNOUR_09685: dipeptidase [K08641; EC 3.4.13.22]
- SNOUR_34330: D-alanyl-D-alanine dipeptidase [K08641; EC 3.4.13.22]
- SNOUR_13805: D-alanine-D-alanine ligase [K01921; EC 6.3.2.4]
- SNOUR_28465: D-alanine--D-alanine ligase [K01921; EC 6.3.2.4]
- alr (SNOUR_23450): Alanine racemase [K01775; EC 5.1.1.1]
- murF (SNOUR_29930): UDP-N-acetylmuramoyl-tripeptide--D-alanyl-D-alanine ligase [K01929; EC 6.3.2.10]
- mraY (SNOUR_29935): Phospho-N-acetylmuramoyl-pentapeptide-transferase [K01000; EC 2.7.8.13]
- SNOUR_14565: N-acetylglucosaminyl transferase [K02563; EC 2.4.1.227]
- murG (SNOUR_29950): UDP-N-acetylglucosamine-N-acetylmuramylpentapeptide N-acetylglucosamine transferase [K02563; EC 2.4.1.227]
- SNOUR_29220: hypothetical protein [K18353]
